One subsystem of GCA_040096145.1 (dienerlab/2026_strain_course), a genome-scale metabolic model of an organism or community that the file does not name: 3 reactions and 1 gene.

1. rxn04674, EC 2.1.1.163
   S-Adenosyl-L-methionine + Demethylphylloquinone => H+ + S-Adenosyl-homocysteine + Vitamin K1  (cytosol)
   Genes: JBBMFH010000018_1_33

2. S-adenosylmethione:2-demthylmenaquinole methyltransferase (menaquinone 8), EC 2.1.1.163
   S-Adenosyl-L-methionine + 2-Demethylmenaquinol 8 => H+ + S-Adenosyl-homocysteine + Menaquinol 8  (cytosol)
   Genes: JBBMFH010000018_1_33

3. RXN-9220, EC 2.1.1.163
   S-Adenosyl-L-methionine + 2-[(2E,6E,10E,14E,18E)-3,7,11,15,19,23-hexamethyltetracosa-2,6,10,14,18,22-hexaen-1-yl]naphthalene-1,4-diol => H+ + S-Adenosyl-homocysteine + Menaquinol6  (cytosol)
   Genes: JBBMFH010000018_1_33

Subsystem: menaquinol-9 biosynthesis